ethanolamine utilization in an organism or community that the file does not name
Subsystem of GCA_900106755.1 (dienerlab/2026_strain_course), a genome-scale metabolic model of an organism or community that the file does not name. It holds 23 reactions and 6 genes.

1. ATP:acetate phosphotransferase (rxn00225_c0), EC 2.7.2.1
   ATP + Acetate <-> ADP + Acetylphosphate  (cytosol)
   Genes: FNNN01000009_1_44 or FNNN01000012_1_77

2. acetyl-CoA:phosphate acetyltransferase (rxn00173_c0), EC 2.3.1.8
   Phosphate + Acetyl-CoA <-> CoA + Acetylphosphate  (cytosol)
   Genes: FNNN01000009_1_45

3. Ethanol:NAD+ oxidoreductase (rxn00543_c0), EC 1.1.1.1
   NAD + Ethanol <-> H+ + NADH + Acetaldehyde  (cytosol)
   Genes: FNNN01000042_1_20

4. acetaldehyde:NAD+ oxidoreductase (CoA-acetylating) (rxn00171_c0), EC 1.2.1.10
   NAD + CoA + Acetaldehyde <-> H+ + NADH + Acetyl-CoA  (cytosol)

5. Glycerol:NAD+ oxidoreductase (rxn00763_c0), EC 1.1.1.21
   NAD + Glycerol <-> H+ + NADH + D-Glyceraldehyde  (cytosol)
   Genes: FNNN01000006_1_124 or FNNN01000020_1_7 or FNNN01000042_1_20

6. butanal:NAD+ oxidoreductase (CoA-acylating) (rxn00869_c0), EC 1.2.1.10
   NAD + CoA + Butanal <-> H+ + NADH + Butyryl-CoA  (cytosol)

7. ATP:propanoate phosphotransferase (rxn00985_c0), EC 2.7.2.15, 2.7.2.1
   ATP + Propionate <-> ADP + Propionyl phosphate  (cytosol)
   Genes: FNNN01000009_1_44 or FNNN01000012_1_77

8. Retinol:NAD+ oxidoreductase (rxn01530_c0), EC 1.1.1.1
   NAD + Retinol <-> H+ + NADH + Retinal  (cytosol)
   Genes: FNNN01000042_1_20

9. (R)-Mevalonate:NAD+ oxidoreductase (rxn01608_c0), EC 1.1.1.1
   NADH + Mevaldate -> NAD + Mevalonic acid  (cytosol)
   Genes: FNNN01000042_1_20

10. Propane-1,3-diol:NAD+ 1-oxidoreductase (rxn01710_c0), EC 1.1.1.1
   H+ + NADH + Propanal <-> NAD + Optal  (cytosol)
   Genes: FNNN01000042_1_20

11. Phenylethylalcohol:NAD+ oxidoreductase (rxn01902_c0), EC 1.1.1.1
   NAD + 2-phenylethanol <-> H+ + NADH + alpha-Tolualdehyde  (cytosol)
   Genes: FNNN01000042_1_20

12. 4-Hydroxyphenylethanol:NAD+ oxidoreductase (rxn02996_c0), EC 1.1.1.1
   NAD + Tyrosol <-> H+ + NADH + 4-Hydroxyphenylacetaldehyde  (cytosol)
   Genes: FNNN01000042_1_20

13. rxn03282 (rxn03282_c0), EC 1.1.1.1
   NAD + 5beta-Cholestane-3alpha,7alpha,26-triol <-> H+ + NADH + 3alpha,7alpha-Dihydroxy-5beta-cholestan-26-al  (cytosol)
   Genes: FNNN01000042_1_20

14. 3,4-Dihydroxyphenylethyleneglycol:NAD+ oxidoreductase (rxn03333_c0), EC 1.1.1.1
   NAD + 3,4-Dihydroxyphenylethyleneglycol <-> H+ + NADH + 3,4-Dihydroxymandelaldehyde  (cytosol)
   Genes: FNNN01000042_1_20

15. 3-Methylbutanol:NAD(P) oxidoreductase (rxn03955_c0), EC 1.1.1.1
   NAD + Isoamyl alcohol <-> H+ + NADH + 3-Methylbutanal  (cytosol)
   Genes: FNNN01000042_1_20

16. 1-hydroxymethylnaphthalene:NAD+ oxidoreductase (rxn04726_c0), EC 1.1.1.1
   NAD + 1-Naphthalenemethanol <-> H+ + NADH + 1-Naphthaldehyde  (cytosol)
   Genes: FNNN01000042_1_20

17. (2-naphthyl)methanol:NAD+ oxidoreductase (rxn04736_c0), EC 1.1.1.1
   NAD + (2-Naphthyl)methanol <-> H+ + NADH + 2-Naphthaldehyde  (cytosol)
   Genes: FNNN01000042_1_20

18. Trichloroethanol:NAD+ oxidoreductase (rxn04908_c0), EC 1.1.1.1
   H+ + NADH + Chloral hydrate -> H2O + NAD + Trichloroethanol  (cytosol)
   Genes: FNNN01000042_1_20

19. alcophosphamide:NAD+ oxidoreductase (rxn11809_c0), EC 1.1.1.1
   H+ + NADH + Aldophosphamide <-> NAD + Alcophosphamide  (cytosol)
   Genes: FNNN01000042_1_20

20. 2-phenyl-1,3-propanediol monocarbamate:NAD+ oxidoreductase (rxn11834_c0), EC 1.1.1.1
   NAD + 2-Phenyl-1,3-propanediol monocarbamate <-> H+ + NADH + 3-Carbamoyl-2-phenylpropionaldehyde  (cytosol)
   Genes: FNNN01000042_1_20

21. 4-hydroxy-5-phenyltetrahydro-1,3-oxazin-2-one:NAD+ oxidoreductase (rxn11838_c0), EC 1.1.1.1
   NAD + 4-Hydroxy-5-phenyltetrahydro-1,3-oxazin-2-one <-> H+ + NADH + 5-Phenyl-1,3-oxazinane-2,4-dione  (cytosol)
   Genes: FNNN01000042_1_20

22. trans-3-Chloro-2-propene-1-ol:NAD+ oxidoreductase (rxn14054_c0), EC 1.1.1.1
   NAD + trans-3-Chloro-2-propene-1-ol <-> H+ + NADH + 3-Chloroallyl aldehyde  (cytosol)
   Genes: FNNN01000042_1_20

23. cis-3-Chloro-2-propene-1-ol:NAD+ oxidoreductase (rxn14089_c0), EC 1.1.1.1
   NAD + cis-3-Chloro-2-propene-1-ol <-> H+ + NADH + cis-3-Chloroallyl aldehyde  (cytosol)
   Genes: FNNN01000042_1_20

Genes: FNNN01000009_1_45, FNNN01000009_1_44, FNNN01000012_1_77, FNNN01000042_1_20, FNNN01000006_1_124, FNNN01000020_1_7